Naphthalene degradation in Bifidobacterium animalis subsp. lactis (strain BB-12)
Subsystem of Path2Models BMID000000141495, a genome-scale metabolic model of Bifidobacterium animalis subsp. lactis (strain BB-12). It holds 2 reactions and 1 gene.
The model assigns no subsystems; reactions are grouped by the KEGG pathway of their KEGG reaction, so a group may be only a fragment of its pathway. Arrows are two-way because the pipeline did not curate directions.

reaction | equation | compartment | EC | gene rule | PMID
MNXR16994_i: 1-hydroxymethylnaphthalene:NAD+ oxidoreductase | H(+) + NADH(2-) + 1-naphthaldehyde <=> (1-naphthyl)methanol + NAD(+) | intracellular | 1.1.1.1 | BIF_02099 | -
MNXR12173_i: (2-naphthyl)methanol:NAD+ oxidoreductase | H(+) + NADH(2-) + 2-naphthaldehyde <=> (2-naphthyl)methanol + NAD(+) | intracellular | 1.1.1.1, 1.1.1.90 | BIF_02099 | -